Phenylalanine, tyrosine and tryptophan biosynthesis - Staphylococcus aureus subsp. aureus LGA251 (MRSA)
KEGG pathway suf00400
Organism: Staphylococcus aureus subsp. aureus LGA251 (MRSA) (Prokaryotes > Bacteria > Bacilli > Staphylococcus)
Derived from the reference map by orthology, which does not show that the pathway is active here.
Class: Metabolism > Amino acid metabolism

Shikimate pathway, phosphoenolpyruvate + erythrose-4P => chorismate (module M00022, complete in this genome):
1. Phosphoenolpyruvate + D-Erythrose 4-phosphate => 2-Dehydro-3-deoxy-D-arabino-heptonate 7-phosphate. Phosphoenolpyruvate + D-Erythrose 4-phosphate + H2O <=> 2-Dehydro-3-deoxy-D-arabino-heptonate 7-phosphate + Orthophosphate (R01826, EC 2.5.1.54). Catalysed by 3-deoxy-7-phosphoheptulonate synthase / chorismate mutase: SARLGA251_16270.
2. 2-Dehydro-3-deoxy-D-arabino-heptonate 7-phosphate => 3-Dehydroquinate. 2-Dehydro-3-deoxy-D-arabino-heptonate 7-phosphate <=> 3-Dehydroquinate + Orthophosphate (R03083, EC 4.2.3.4). Catalysed by 3-dehydroquinate synthase: aroB (SARLGA251_13790).
3. 3-Dehydroquinate <=> 3-Dehydroshikimate. 3-Dehydroquinate <=> 3-Dehydroshikimate + H2O (R03084, EC 4.2.1.10). Catalysed by 3-dehydroquinate dehydratase I: SARLGA251_07350.
4. 3-Dehydroshikimate <=> Shikimate. Shikimate + NADP+ <=> 3-Dehydroshikimate + NADPH + H+ (R02413, EC 1.1.1.25). Catalysed by shikimate dehydrogenase: aroE (SARLGA251_15010).
5. Shikimate => Shikimate 3-phosphate. ATP + Shikimate <=> ADP + Shikimate 3-phosphate (R02412, EC 2.7.1.71). Catalysed by shikimate kinase: SARLGA251_14440.
6. Shikimate 3-phosphate <=> 5-O-(1-Carboxyvinyl)-3-phosphoshikimate. Phosphoenolpyruvate + Shikimate 3-phosphate <=> Orthophosphate + 5-O-(1-Carboxyvinyl)-3-phosphoshikimate (R03460, EC 2.5.1.19). Catalysed by 3-phosphoshikimate 1-carboxyvinyltransferase: aroA (SARLGA251_13780).
7. 5-O-(1-Carboxyvinyl)-3-phosphoshikimate => Chorismate. 5-O-(1-Carboxyvinyl)-3-phosphoshikimate <=> Chorismate + Orthophosphate (R01714, EC 4.2.3.5). Catalysed by chorismate synthase: aroC (SARLGA251_13800).

Tryptophan biosynthesis, chorismate => tryptophan (module M00023, complete in this genome):
1. Chorismate => Anthranilate. Chorismate + Ammonia <=> Anthranilate + Pyruvate + H2O (R00985, EC 4.1.3.27). Catalysed by anthranilate synthase component I: trpE (SARLGA251_12760); anthranilate synthase component II: trpG (SARLGA251_12770). Alternatively: Chorismate + L-Glutamine <=> Anthranilate + Pyruvate + L-Glutamate (R00986, EC 4.1.3.27). Catalysed by anthranilate synthase component I: trpE; anthranilate synthase component II: trpG.
2. Anthranilate <=> N-(5-Phospho-D-ribosyl)anthranilate. N-(5-Phospho-D-ribosyl)anthranilate + Diphosphate <=> Anthranilate + 5-Phospho-alpha-D-ribose 1-diphosphate (R01073, EC 2.4.2.18). Catalysed by anthranilate phosphoribosyltransferase: trpD (SARLGA251_12780).
3. N-(5-Phospho-D-ribosyl)anthranilate <=> 1-(2-Carboxyphenylamino)-1-deoxy-D-ribulose 5-phosphate (R03509, EC 5.3.1.24). Catalysed by phosphoribosylanthranilate isomerase: trpF (SARLGA251_12800).
4. 1-(2-Carboxyphenylamino)-1-deoxy-D-ribulose 5-phosphate <=> Indoleglycerol phosphate. 1-(2-Carboxyphenylamino)-1-deoxy-D-ribulose 5-phosphate <=> Indoleglycerol phosphate + CO2 + H2O (R03508, EC 4.1.1.48). Catalysed by indole-3-glycerol phosphate synthase: trpC (SARLGA251_12790).
5. Indoleglycerol phosphate <=> L-Tryptophan. L-Serine + Indoleglycerol phosphate <=> L-Tryptophan + D-Glyceraldehyde 3-phosphate + H2O (R02722, EC 4.2.1.20). Catalysed by tryptophan synthase alpha chain: trpA (SARLGA251_12820); tryptophan synthase beta chain: trpB (SARLGA251_12810).

Phenylalanine biosynthesis, chorismate => phenylpyruvate => phenylalanine (module M00024, partly present):
1. Chorismate <=> Prephenate (R01715, EC 5.4.99.5). Catalysed by chorismate mutase: SARLGA251_15450; 3-deoxy-7-phosphoheptulonate synthase / chorismate mutase: SARLGA251_16270.
2. Prephenate => Phenylpyruvate. Prephenate <=> Phenylpyruvate + H2O + CO2 (R01373, EC 4.2.1.51). Catalysed by prephenate dehydratase: SARLGA251_18000.
3. Phenylpyruvate <=> L-Phenylalanine. L-Phenylalanine + 2-Oxoglutarate <=> Phenylpyruvate + L-Glutamate (R00694, EC 2.6.1.9). Catalysed by histidinol-phosphate aminotransferase: SARLGA251_06570, SARLGA251_24500.

Tyrosine biosynthesis, chorismate => HPP => tyrosine (module M00025, partly present):
1. Chorismate <=> Prephenate. Reaction R01715 (SARLGA251_15450, SARLGA251_16270), as in step 1 of module M00024.
2. Prephenate <=> 3-(4-Hydroxyphenyl)pyruvate. Prephenate + NAD+ <=> 3-(4-Hydroxyphenyl)pyruvate + CO2 + NADH + H+ (R01728, EC 1.3.1.12). Catalysed by prephenate dehydrogenase: SARLGA251_12740.
3. 3-(4-Hydroxyphenyl)pyruvate <=> L-Tyrosine. L-Tyrosine + 2-Oxoglutarate <=> 3-(4-Hydroxyphenyl)pyruvate + L-Glutamate (R00734, EC 2.6.1.9). Catalysed by histidinol-phosphate aminotransferase: SARLGA251_06570, SARLGA251_24500.

Further reactions:
* L-Arogenate => L-Phenylalanine. L-Arogenate <=> L-Phenylalanine + H2O + CO2 (R00691, EC 4.2.1.51). Catalysed by prephenate dehydratase: SARLGA251_18000.
* Indoleglycerol phosphate <=> Indole. Indoleglycerol phosphate <=> Indole + D-Glyceraldehyde 3-phosphate (R02340, EC 4.2.1.20). Catalysed by tryptophan synthase alpha chain: trpA; tryptophan synthase beta chain: trpB.
* Indole => L-Tryptophan. L-Serine + Indole <=> L-Tryptophan + H2O (R00674, EC 4.2.1.20). Catalysed by tryptophan synthase alpha chain: trpA; tryptophan synthase beta chain: trpB.

Modules complete in this genome:
* Shikimate pathway, phosphoenolpyruvate + erythrose-4P => chorismate (M00022)
* Tryptophan biosynthesis, chorismate => tryptophan (M00023)
